Organism: Homo sapiens
Category: Metabolic

Description
A triglyceride (TG, triacylglycerol, TAG, or triacylglyceride) is an ester derived from glycerol and three fatty acids. Triglycerides are the main constituents of body fat in humans and other animals, as well as vegetable fat. They are also present in the blood to enable the bidirectional transference of adipose fat and blood glucose from the liver, and are a major component of human skin oils. (Wikipedia) De novo biosynthesis of triglycerides is also known as the phosphatidic acid pathway, and it is mainly associated with the liver and adipose tissue. All membrane-localized enzymes are coloured dark green in the image. First, dihydroxyacetone phosphate (or glycerone phosphate) from glycolysis is used by the cytosolic enzyme glycerol-3-phosphate dehydrogenase [NAD(+)] to synthesize sn-glycerol 3-phosphate. Second, the mitochondrial outer membrane enzyme glycerol-3-phosphate acyltransferase esterifies an acyl-group to the sn-1 position of sn-glycerol 3-phosphate to form 1-acyl-sn-glycerol 3-phosphate (lysophosphatidic acid or LPA). The next three steps are localized to the endoplasmic reticulum membrane. The enzyme 1-acyl-sn-glycerol-3-phosphate acyltransferase converts LPA into phosphatidic acid (1,2-diacyl-sn-glycerol 3-phosphate) by esterifying an acyl-group to the sn-2 position of the glycerol backbone. Next, magnesium-dependent phosphatidate phosphatase catalyzes the conversion of phosphatidic acid into diacylglycerol. Last, the enzyme diacylglycerol O-acyltransferase synthesizes triacylglycerol from diacylglycerol and a fatty acyl-CoA.

Reactions
1. NADH + Dihydroxyacetone phosphate + Hydrogen Ion => NAD + Glycerol 3-phosphate; catalysed by Glycerol-3-phosphate dehydrogenase [NAD(+)], cytoplasmic (GPD1)
2. Isodocosanoyl-CoA + Glycerol 3-phosphate => Coenzyme A + LPA(i-22:0/0:0); catalysed by Glycerol-3-phosphate acyltransferase 1, mitochondrial (GPAM)
3. LPA(i-22:0/0:0) + Docosanoyl-CoA => Coenzyme A + PA(i-22:0/22:0); catalysed by 1-acyl-sn-glycerol-3-phosphate acyltransferase alpha (AGPAT1)
4. PA(i-22:0/22:0) + Water => Phosphate + DG(i-22:0/22:0/0:0); catalysed by Phosphatidate phosphatase LPIN1 (LPIN1)
5. Nonadecanoyl-CoA + DG(i-22:0/22:0/0:0) => Coenzyme A + TG(i-22:0/22:0/19:0); catalysed by Diacylglycerol O-acyltransferase 1 (DGAT1)

Linked pathways
Glycolysis via Dihydroxyacetone phosphate

Proteins
Glycerol-3-phosphate acyltransferase 1, mitochondrial (GPAM, Q9HCL2); Glycerol-3-phosphate dehydrogenase [NAD(+)], cytoplasmic (GPD1, P21695); 1-acyl-sn-glycerol-3-phosphate acyltransferase alpha (AGPAT1, Q99943); Diacylglycerol O-acyltransferase 1 (DGAT1, O75907); Phosphatidate phosphatase LPIN1 (LPIN1, Q14693)

Metabolites
Coenzyme A; DG(i-22:0/22:0/0:0); Dihydroxyacetone phosphate; Docosanoyl-CoA; Glycerol 3-phosphate; Hydrogen Ion; Isodocosanoyl-CoA; LPA(i-22:0/0:0); NAD; NADH; Nonadecanoyl-CoA; PA(i-22:0/22:0); Phosphate; TG(i-22:0/22:0/19:0); Water

References
PMID 18238778, PMID 21873652, PMID 16214399, PMID 8944226, PMID 24549054, PMID 7772607, PMID 14702039, PMID 17974005

Pathway: De Novo Triacylglycerol Biosynthesis TG(i-22:0/22:0/19:0) (SMP0041906, PW042810)